Pathway: Teichoic acid biosynthesis - Streptococcus suis ST3 (serotype 3)
KEGG pathway sst00552
Organism: Streptococcus suis ST3 (serotype 3) (Prokaryotes > Bacteria > Bacilli > Streptococcus)
Derived from the reference map by orthology, which does not show that the pathway is active here.
Class: Metabolism > Glycan biosynthesis and metabolism

Teichoic acids (TAs) are a class of cell surface glycopolymers found in the cell wall of Gram-positive bacteria. They are anionic polymers consisting of glycerol phosphate (GroP) or ribitol phosphate (RboP) repeat units linked by phosphodiester bonds. There are two types of teichoic acids: wall teichoic acid (WTA), which is attached to peptidoglycan by a disaccharide linkage unit, and lipoteichoic acid (LTA), which is attached to the plasma membrane by the Glc-DAG anchor. The repat units of both WTA and LTA may further be modified by glycosyl residues and/or D-alanine esters, generating structural variations.

## Reactions
  di-trans,poly-cis-Undecaprenyl diphosphate => di-trans,poly-cis-Undecaprenyl phosphate. di-trans,poly-cis-Undecaprenyl diphosphate + H2O <=> di-trans,poly-cis-Undecaprenyl phosphate + Orthophosphate (R05627, EC 3.6.1.27). Catalysed by undecaprenyl-diphosphatase: bacA (SSUST3_1728).
  D-Alanine + (DAG)1 (Glc)2 (GlcNAc)1 (Gro)2 (*)1 (P)2 => (Ala)1 (DAG)1 (Glc)2 (GlcNAc)1 (Gro)2 (*)1 (P)2. ATP + D-Alanine + G13185 <=> AMP + Diphosphate + G13186 (R12812, EC 6.1.1.13). Catalysed by D-alanine--poly(phosphoribitol) ligase subunit 1: SSUST3_0798; membrane protein involved in D-alanine export: SSUST3_0799; D-alanine transfer protein: SSUST3_0801; D-alanine--poly(phosphoribitol) ligase subunit 2: SSUST3_0800.
  D-Alanine + (DAG)1 (Gal)2 (Glc)1 (Gro)2 (*)1 (P)2 => (Ala)1 (DAG)1 (Gal)2 (Glc)1 (Gro)2 (*)1 (P)2. ATP + D-Alanine + G13192 <=> AMP + Diphosphate + G13193 (R12904, EC 6.1.1.13). Catalysed by D-alanine--poly(phosphoribitol) ligase subunit 1: SSUST3_0798; membrane protein involved in D-alanine export: SSUST3_0799; D-alanine transfer protein: SSUST3_0801; D-alanine--poly(phosphoribitol) ligase subunit 2: SSUST3_0800.
  UDP-N-acetyl-D-glucosamine + di-trans,poly-cis-Undecaprenyl phosphate => N-Acetyl-alpha-D-glucosaminyl-diphospho-ditrans,octacis-undecaprenol. UDP-N-acetyl-D-glucosamine + di-trans,poly-cis-Undecaprenyl phosphate <=> N-Acetyl-alpha-D-glucosaminyl-diphospho-ditrans,octacis-undecaprenol + UMP (R12859, EC 2.7.8.33). Catalysed by UDP-GlcNAc:undecaprenyl-phosphate/decaprenyl-phosphate GlcNAc-1-phosphate transferase: rgpG (SSUST3_1726).
  D-Alanine + alpha-Glycosylated WTA => (Ala)1 (Glc)1 (GlcNAc)1 (Gro)2 (ManNAc)1 (*)1 (P)2 (PP-Und)1. ATP + D-Alanine + alpha-Glycosylated WTA <=> AMP + Diphosphate + G13180 (R12863, EC 6.1.1.13). Catalysed by D-alanine--poly(phosphoribitol) ligase subunit 1: SSUST3_0798; membrane protein involved in D-alanine export: SSUST3_0799; D-alanine transfer protein: SSUST3_0801; D-alanine--poly(phosphoribitol) ligase subunit 2: SSUST3_0800.
  D-Alanine + beta-Glycosylated WTA => (Ala)1 (Glc)1 (GlcNAc)1 (Gro)1 (ManNAc)1 (Rib-ol)2 (*)1 (P)3 (PP-Und)1. ATP + D-Alanine + beta-Glycosylated WTA <=> AMP + Diphosphate + G13171 (R12867, EC 6.1.1.13). Catalysed by D-alanine--poly(phosphoribitol) ligase subunit 1: SSUST3_0798; membrane protein involved in D-alanine export: SSUST3_0799; D-alanine transfer protein: SSUST3_0801; D-alanine--poly(phosphoribitol) ligase subunit 2: SSUST3_0800.
  D-Alanine + alpha-O-GlcNAcylated WTA => (Ala)1 (GlcNAc)2 (Gro)2 (ManNAc)1 (Rib-ol)1 (*)1 (P)3 (PP-Und)1. ATP + D-Alanine + alpha-O-GlcNAcylated WTA <=> AMP + Diphosphate + G13175 (R12871, EC 6.1.1.13). Catalysed by D-alanine--poly(phosphoribitol) ligase subunit 1: SSUST3_0798; membrane protein involved in D-alanine export: SSUST3_0799; D-alanine transfer protein: SSUST3_0801; D-alanine--poly(phosphoribitol) ligase subunit 2: SSUST3_0800.
  D-Alanine + beta-O-GlcNAcylated WTA => (Ala)1 (GlcNAc)2 (Gro)2 (ManNAc)1 (Rib-ol)1 (*)1 (P)3 (PP-Und)1. ATP + D-Alanine + beta-O-GlcNAcylated WTA <=> AMP + Diphosphate + G13177 (R12873, EC 6.1.1.13). Catalysed by D-alanine--poly(phosphoribitol) ligase subunit 1: SSUST3_0798; membrane protein involved in D-alanine export: SSUST3_0799; D-alanine transfer protein: SSUST3_0801; D-alanine--poly(phosphoribitol) ligase subunit 2: SSUST3_0800.
  D-Alanine + (GlcNAc)2 (Gro)2 (ManNAc)1 (Rib-ol)1 (*)1 (P)3 (PP-Und)1 => (Ala)1 (GlcNAc)2 (Gro)2 (ManNAc)1 (Rib-ol)1 (*)1 (P)3 (PP-Und)1. ATP + D-Alanine + G13178 <=> AMP + Diphosphate + G13179 (R12875, EC 6.1.1.13). Catalysed by D-alanine--poly(phosphoribitol) ligase subunit 1: SSUST3_0798; membrane protein involved in D-alanine export: SSUST3_0799; D-alanine transfer protein: SSUST3_0801; D-alanine--poly(phosphoribitol) ligase subunit 2: SSUST3_0800.
  UDP-N-acetyl-alpha-D-glucosamine => UDP-2-acetamido-4-dehydro-2,6-dideoxyglucose. UDP-N-acetyl-alpha-D-glucosamine <=> UDP-2-acetamido-4-dehydro-2,6-dideoxyglucose + H2O (R10266, EC 4.2.1.135). Catalysed by UDP-N-acetylglucosamine 4,6-dehydratase: SSUST3_0740.
  Phosphatidylglycerol + Glc2-DAG => GroP-Glc2DAG. Phosphatidylglycerol + Glc2-DAG <=> 1,2-Diacyl-sn-glycerol + GroP-Glc2DAG (R12900, EC 2.7.8.20). Catalysed by lipoteichoic acid synthase: SSUST3_0718.
  Phosphatidylglycerol + GroP-Glc2DAG => Polyglycerolphosphate lipoteichoic acid. n Phosphatidylglycerol + GroP-Glc2DAG <=> n 1,2-Diacyl-sn-glycerol + Polyglycerolphosphate lipoteichoic acid (R12901). Catalysed by lipoteichoic acid synthase: SSUST3_0718.
  UDP-D-glucose + 1,2-Diacyl-sn-glycerol => alpha-Glc-DAG. UDP-D-glucose + 1,2-Diacyl-sn-glycerol <=> UDP + alpha-Glc-DAG (R12902, EC 2.4.1.337). Catalysed by 1,2-diacylglycerol 3-alpha-glucosyltransferase: SSUST3_0614.
  Phosphatidylglycerol + GroP-Gal-Glc-DAG => Polyglycerolphosphate lipoteichoic acid. n Phosphatidylglycerol + GroP-Gal-Glc-DAG <=> n 1,2-Diacyl-sn-glycerol + Polyglycerolphosphate lipoteichoic acid (R12813). Catalysed by lipoteichoic acid synthase: SSUST3_0718.

## Other genes on the map
  wzg (SSUST3_0736): integral membrane regulatory protein Wzg [K01005; EC 2.7.8.-]
  SSUST3_0760: cell envelope-related transcriptional attenuator [K01005; EC 2.7.8.-]
  SSUST3_1707: cell envelope-related transcriptional attenuator [K01005; EC 2.7.8.-]
